Starch and sucrose metabolism in Streptococcus pneumoniae GA19690
Subsystem of AGORA2 Streptococcus pneumoniae GA19690, a genome-scale metabolic model of Streptococcus pneumoniae GA19690, version 2.01. It holds 19 reactions and 7 genes.

reaction | equation | compartment | EC | gene rule | PMID
AMALT1: Amylomaltase (maltotriose) | Maltose + maltotriose => D-glucose + Maltotetraose | cytosol | 2.4.1.25 | SPAR59_RS06770 | -
MADGBG: beta-glucosidase (methyl-alpha-D-glucoside) | Water + alpha-Methyl-D-glucoside <=> D-glucose + methanol | cytosol | 3.2.1.21 | SPAR59_RS04330 or SPAR59_RS12895 | -
MBDGBG: beta-glucosidase | Water + beta-Methylglucoside <=> D-glucose + methanol | cytosol | 3.2.1.21 | SPAR59_RS04330 or SPAR59_RS12895 | -
AMALT2: Amylomaltase (maltotetraose) | Maltose + Maltotetraose => D-glucose + maltopentaose | cytosol | 2.4.1.25 | SPAR59_RS06770 | -
AMALT3: Amylomaltase (maltopentaose) | Maltose + maltopentaose => D-glucose + Maltohexaose | cytosol | 2.4.1.25 | SPAR59_RS06770 | -
AMALT4: Amylomaltase (maltohexaose) | Maltose + Maltohexaose => D-glucose + maltoheptaose | cytosol | 2.4.1.25 | SPAR59_RS06770 | -
MLTP3: Maltodextrin phosphorylase (maltoheptaose) | maltoheptaose + hydrogenphosphate <=> D-Glucose 1-phosphate + Maltohexaose | cytosol | 2.4.1.1 | SPAR59_RS06765 | -
MLTP1: Maltodextrin phosphorylase (maltopentaose) | maltopentaose + hydrogenphosphate <=> D-Glucose 1-phosphate + Maltotetraose | cytosol | 2.4.1.1 | SPAR59_RS06765 | -
MLTP2: Maltodextrin phosphorylase (maltohexaose) | Maltohexaose + hydrogenphosphate <=> D-Glucose 1-phosphate + maltopentaose | cytosol | 2.4.1.1 | SPAR59_RS06765 | -
AMY2e: Alpha-Amylase, Extracellular (Glygn2 -> Glygn4) | glycogen, structure 2 (glycogenin-1,6-{7[1,4-Glc], 4[1,4-Glc]}) + 8 Water => 8 D-glucose + glycogen, structure 4 (glycogenin-1,6-{2[1,4-Glc], [1,4-Glc]}) | extracellular space | - | - | -
O16G1e: Oligo-1, 6-Glucosidase (Glygn4 -> Glygn5), Extracellular | glycogen, structure 4 (glycogenin-1,6-{2[1,4-Glc], [1,4-Glc]}) + Water => D-glucose + glycogen, structure 5 (glycogenin-2[1,4-Glc]) | extracellular space | - | - | -
GAMYe: Glucoamylase, Extracellular (Glygn5 -> Malt) | glycogen, structure 5 (glycogenin-2[1,4-Glc]) + Water => Tyr-194 of apo-glycogenin protein (primer for glycogen synthesis) + Maltose | extracellular space | - | - | -
BGLA: 1,4-beta-D-Glucan glucohydrolase | cellobiose + Water => 2 D-glucose | cytosol | 3.2.1.21 | SPAR59_RS04330 or SPAR59_RS12895 | -
FFSD: beta-fructofuranosidase | Water + Sucrose 6-phosphate => D-Fructose + D-Glucose 6-phosphate | cytosol | 3.2.1.26 | - | -
GLCS1: glycogen synthase (ADPGlc) | ADP alpha-D-glucoside(2-) => ADP + Glycogen + proton | cytosol | 2.4.1.21 | SPAR59_RS08840 | -
GLCP: glycogen phosphorylase | Glycogen + hydrogenphosphate => D-Glucose 1-phosphate | cytosol | - | SPAR59_RS06765 | -
MALT: Alpha-Glucosidase | Water + Maltose => 2 D-glucose | cytosol | 3.2.1.20 | SPAR59_RS04525 | -
MALT6PH: maltose-6-phosphate hydrolase | Water + Maltose 6-phosphate => D-Glucose 6-phosphate + D-glucose | cytosol | 3.2.1.122 | - | -
TRE6PH: trehalose-6-phosphate hydrolase | Water + alpha,alpha-Trehalose 6-phosphate => D-Glucose 6-phosphate + D-glucose | cytosol | 3.2.1.93 | SPAR59_RS12095 | -

Genes: SPAR59_RS06770, SPAR59_RS04330, SPAR59_RS12895, SPAR59_RS06765, SPAR59_RS08840, SPAR59_RS04525, SPAR59_RS12095